Streptomycin biosynthesis in Anaplasma phagocytophilum (strain HZ)
Subsystem of Path2Models BMID000000140344, a genome-scale metabolic model of Anaplasma phagocytophilum (strain HZ). It holds 2 reactions and 2 genes.
The model assigns no subsystems; reactions are grouped by the KEGG pathway of their KEGG reaction, so a group may be only a fragment of its pathway. Arrows are two-way because the pipeline did not curate directions.

1. 1D-myo-inositol-3-phosphate lyase (isomerizing), EC 5.5.1.4
   beta-D-glucose 6-phosphate(2-) ⇌ 1D-myo-inositol 3-phosphate(2-)  (intracellular)

2. 1D-myo-Inositol 3-phosphate phosphohydrolase, EC 3.1.3.25
   H2O + 1D-myo-inositol 3-phosphate(2-) ⇌ myo-inositol + phosphate  (intracellular)
   Genes: APH_0548 or MetaCyc_GHPM_548_MONOMER

Genes: APH_0548, MetaCyc_GHPM_548_MONOMER